Nicotinate and nicotinamide metabolism in an organism or community that the file does not name
Subsystem of Methylibium_0 (cgj-tang/MAMBO_MCMC_run), a genome-scale metabolic model of an organism or community that the file does not name. It holds 13 reactions and 11 genes.
The model file names no subsystems; reactions are grouped by the subsystem or pathway that their identifiers have in BiGG, VMH, KEGG or MetaCyc, so a group may be only a fragment of its pathway.

reaction | equation | compartment | EC | gene rule | PMID
rxn00338_c0: L-aspartate oxidase | O2 + L-Aspartate -> H2O2 + H+ + Iminoaspartate | cytosol_0 | 1.4.3.16 | kb|g.1421.peg.930 | -
rxn02988_c0: quinolinate synthase | Glycerone-phosphate + Iminoaspartate -> 2 H2O + Phosphate + H+ + Quinolinate | cytosol_0 | 2.5.1.72 | kb|g.1421.peg.64 | -
rxn02402_c0: Nicotinate-nucleotide:pyrophosphate phosphoribosyltransferase | 2 H+ + PRPP + Quinolinate -> CO2 + PPi + Nicotinate ribonucleotide | cytosol_0 | 2.4.2.19 | kb|g.1421.peg.74 | -
rxn02155_c0: ATP:nicotinamide-nucleotide adenylyltransferase | ATP + Nicotinate ribonucleotide <-> PPi + Deamido-NAD | cytosol_0 | 2.7.7.1, 2.7.7.18 | kb|g.1421.peg.975 | -
rxn00138_c0: Deamino-NAD+:ammonia ligase (AMP-forming) | ATP + NH3 + Deamido-NAD -> NAD + PPi + AMP | cytosol_0 | 6.3.1.5, 6.3.5.1 | kb|g.1421.peg.1320 | -
rxn00190_c0: Deamido-NAD+:L-glutamine amido-ligase (AMP-forming) | H2O + ATP + L-Glutamine + Deamido-NAD -> NAD + PPi + AMP + L-Glutamate | cytosol_0 | 6.3.5.1 | kb|g.1421.peg.1320 | -
rxn02400_c0: Nicotinate D-ribonucleotide phosphohydrolase | H2O + Nicotinate ribonucleotide -> Phosphate + H+ + Nicotinate D-ribonucleoside | cytosol_0 | 3.1.3.5 | kb|g.1421.peg.2812 | -
rxn00083_c0: NADPH:NAD+ oxidoreductase (B-specific) | NAD + NADPH <-> NADH + NADP | cytosol_0 | 1.6.1.1, 1.6.1.2, 1.6.1.3 | ((kb|g.1421.peg.2990) or (kb|g.1421.peg.2248)) or (kb|g.1421.peg.2863) | -
rxn00077_c0: ATP:NAD+ 2'-phosphotransferase | ATP + NAD <-> NADP + ADP | cytosol_0 | 2.7.1.23 | kb|g.1421.peg.2445 | -
rxn01265_c0: Nicotinate D-ribonucleotide:pyrophosphate phosphoribosyltransferase | H+ + PRPP + Niacin -> PPi + Nicotinate ribonucleotide | cytosol_0 | 2.4.2.11 | unknown gene | -
rxn01670_c0: Nicotinamide ribonucleotide phosphohydrolase | H2O + Nicotinamide ribonucleotide -> Phosphate + H+ + N-Ribosylnicotinamide | cytosol_0 | 3.1.3.5 | kb|g.1421.peg.2812 | -
rxn01671_c0: ATP:N-ribosylnicotinamide 5'-phosphotransferase | ATP + N-Ribosylnicotinamide <-> ADP + Nicotinamide ribonucleotide | cytosol_0 | 2.7.1.22 | kb|g.1421.peg.1398 | -
rxn00105_c0: ATP:nicotinamide-nucleotide adenylyltransferase | ATP + Nicotinamide ribonucleotide <-> NAD + PPi | cytosol_0 | 2.7.7.1, 2.7.7.18 | kb|g.1421.peg.1398 | -

Genes: kb|g.1421.peg.64, kb|g.1421.peg.975, kb|g.1421.peg.1320, kb|g.1421.peg.930, kb|g.1421.peg.2812, kb|g.1421.peg.1398, kb|g.1421.peg.2990, kb|g.1421.peg.2248, kb|g.1421.peg.2863, kb|g.1421.peg.74, kb|g.1421.peg.2445